One subsystem of SRR9275259.asm1 (Gibbons-Lab/2021_microbiome_course_data), a genome-scale metabolic model of an organism or community that the file does not name: 4 reactions and 2 genes.
The model file names no subsystems; reactions are grouped by the subsystem or pathway that their identifiers have in BiGG, VMH, KEGG or MetaCyc, so a group may be only a fragment of its pathway.

reaction | equation | compartment | EC | gene rule | PMID
Geranylgeranyltranstransferase | Geranylgeranyl diphosphate + Isopentenyl diphosphate => All trans Pentaprenyl diphosphate + Diphosphate | cytosol | 2.5.1.81 | k141_97_15 | -
Trans pentaprenyltranstransferase | Isopentenyl diphosphate + All trans Pentaprenyl diphosphate => All trans Hexaprenyl diphosphate + Diphosphate | cytosol | 2.5.1.- | k141_97_15 | -
MECDPDH4E | 2-C-methyl-D-erythritol 2,4-cyclodiphosphate + Reduced ferredoxin + H+ <=> Oxidized ferredoxin + 1-hydroxy-2-methyl-2-(E)-butenyl 4-diphosphate + H2O | cytosol | - | k141_1464_122 | -
2C-methyl-D-erythritol 2,4 cyclodiphosphate dehydratase | 2-C-methyl-D-erythritol 2,4-cyclodiphosphate + NADPH => 1-hydroxy-2-methyl-2-(E)-butenyl 4-diphosphate + H2O + NADP+ | cytosol | - | k141_1464_122 | -

Genes: k141_97_15, k141_1464_122

Subsystem: Terpenoid backbone biosynthesis